Carbapenem biosynthesis - Cobetia sp. D5
KEGG pathway cobd00332
Organism: Cobetia sp. D5 (Prokaryotes > Bacteria > other Gammaproteobacteria > Cobetia)
Derived from the reference map by orthology, which does not show that the pathway is active here.
Only part of this genome's gene assignments is listed here.
Class: Metabolism > Biosynthesis of other secondary metabolites

## Reactions
- L-Glutamate => L-Glutamyl 5-phosphate. ATP + L-Glutamate <=> ADP + L-Glutamyl 5-phosphate (R00239, EC 2.7.2.11). Catalysed by glutamate 5-kinase: proB (U0O11_16490).
